Alanine, aspartate and glutamate metabolism in Acinetobacter baylyi ADP1
Subsystem of Acinetobacter_sp._ADP1_SEED_model (yw595/SEED), a genome-scale metabolic model of Acinetobacter baylyi ADP1. It holds 16 reactions and 25 genes.
The model file names no subsystems; reactions are grouped by the subsystem or pathway that their identifiers have in BiGG, VMH, KEGG or MetaCyc, so a group may be only a fragment of its pathway.

- H2O + L-Asparagine → NH3 + L-Aspartate in the cytosol. L-Asparagine amidohydrolase (EC 3.5.1.38), encoded by peg.1981.
- ATP + L-Aspartate + Citrulline ⇌ PPi + AMP + L-Argininosuccinate in the cytosol. L-Citrulline:L-aspartate ligase (AMP-forming) (EC 6.3.4.5), encoded by peg.66.
- L-Argininosuccinate ⇌ L-Arginine + Fumarate in the cytosol. N-(L-Argininosuccinate) arginie-lyase (EC 4.3.2.1), encoded by peg.621.
- 2-Oxoglutarate + L-Aspartate ⇌ L-Glutamate + Oxaloacetate in the cytosol. L-Aspartate:2-oxoglutarate aminotransferase (EC 2.6.1.1), encoded by (peg.2352) or (peg.1980).
- 2-Oxoglutarate + L-Alanine ⇌ Pyruvate + L-Glutamate in the cytosol. L-Alanine:2-oxoglutarate aminotransferase (EC 2.6.1.2), encoded by (peg.1973) or (peg.1980).
- ATP + NH3 + L-Glutamate → ADP + Phosphate + L-Glutamine + H+ in the cytosol. L-Glutamate:ammonia ligase (ADP-forming) (EC 6.3.1.2), encoded by (peg.2060) or (peg.2310).
- NADPH + 2-Oxoglutarate + L-Glutamine + H+ → NADP + 2 L-Glutamate in the cytosol. L-Glutamate:NADP+ oxidoreductase (transaminating) (EC 1.4.1.13), encoded by (peg.3033 and peg.3032) or (peg.2123 and peg.2124 and peg.2309).
- H2O + NADP + L-Glutamate ⇌ NADPH + NH3 + 2-Oxoglutarate + H+ in the cytosol. L-Glutamate:NADP+ oxidoreductase (deaminating) (EC 1.4.1.4), encoded by (peg.1307) or (peg.2449).
- 2-Oxoglutarate + GABA ⇌ L-Glutamate + 4-Oxobutanoate in the cytosol. 4-Aminobutanoate:2-oxoglutarate aminotransferase (EC 2.6.1.19), encoded by peg.3113.
- H2O + NADP + 4-Oxobutanoate ⇌ NADPH + Succinate + 2 H+ in the cytosol. Succinate-semialdehyde:NADP+ oxidoreductase (EC 1.2.1.16, 1.2.1.79), encoded by (peg.982) or (peg.2319) or (peg.3112).
- H2O + L-Glutamine → NH3 + L-Glutamate in the cytosol. L-Glutamine amidohydrolase (EC 3.5.1.38), encoded by (peg.1137) or (peg.1981).
- L-Glutamine + D-fructose-6-phosphate → L-Glutamate + D-Glucosamine phosphate in the cytosol. L-Glutamine:D-fructose-6-phosphate aminotransferase (hexose (EC 2.6.1.16), encoded by peg.3232.
- L-Aspartate ⇌ D-Aspartate in the cytosol. L-Aspartate racemase (EC 5.1.1.13), encoded by peg.732.
- L-Aspartate → NH3 + Fumarate in the cytosol. L-Aspartate ammonia-lyase (EC 4.3.1.1), encoded by peg.1706.
- H2O + O2 + L-Aspartate → NH3 + H2O2 + Oxaloacetate in the cytosol. L-Aspartic acid:oxygen oxidoreductase (deaminating) (EC 1.4.3.2), encoded by peg.2364.
- 2 H2O + NAD + 1-Pyrroline-5-carboxylate → NADH + L-Glutamate + H+ in the cytosol. L-1-Pyrroline-5-carboxylate:NAD+ oxidoreductase (EC 1.5.1.12), encoded by peg.1460.

Genes: peg.1973, peg.1980, peg.621, peg.66, peg.2352, peg.732, peg.1981, peg.1706, peg.3033, peg.3032, peg.2123, peg.2124, peg.2309, peg.2060, peg.2310, peg.1137, peg.1307, peg.2449, peg.3113, peg.982, peg.2319, peg.3112, peg.1460, peg.2364, peg.3232